Pathway: Fatty acid metabolism - Pseudomonas kielensis
KEGG pathway pkj01212
Organism: Pseudomonas kielensis (Prokaryotes > Bacteria > other Gammaproteobacteria > Pseudomonas)
The steps and any description are KEGG's general ones. This genome's genes are matched to them by orthology.
Class: Pathway map

[Fatty acid biosynthesis, elongation (module M00083, complete in this genome)]
1) Acetyl-[acyl-carrier protein] + Malonyl-[acyl-carrier protein] => Acetoacetyl-[acp]. Acetyl-[acyl-carrier protein] + Malonyl-[acyl-carrier protein] <=> Acetoacetyl-[acp] + CO2 + Acyl-carrier protein (R04355, EC 2.3.1.179, 2.3.1.41). Catalysed by 3-oxoacyl-[acyl-carrier-protein] synthase I: fabB (Q1W70_02500), Q1W70_08175; 3-oxoacyl-[acyl-carrier-protein] synthase II: fabF (Q1W70_02185), Q1W70_08190, fabF (Q1W70_19600).
2) Acetoacetyl-[acp] => (3R)-3-Hydroxybutanoyl-[acyl-carrier protein]. (3R)-3-Hydroxybutanoyl-[acyl-carrier protein] + NADP+ <=> Acetoacetyl-[acp] + NADPH + H+ (R04533, EC 1.1.1.100). Catalysed by 3-oxoacyl-[acyl-carrier protein] reductase: Q1W70_00095, fabG (Q1W70_02195), Q1W70_06980, fabG (Q1W70_08185), Q1W70_16010, Q1W70_18980, Q1W70_21045, Q1W70_25840.
3) (3R)-3-Hydroxybutanoyl-[acyl-carrier protein] => But-2-enoyl-[acyl-carrier protein]. (3R)-3-Hydroxybutanoyl-[acyl-carrier protein] <=> But-2-enoyl-[acyl-carrier protein] + H2O (R04428, EC 4.2.1.59). Catalysed by 3-hydroxyacyl-[acyl-carrier protein] dehydratase / trans-2-decenoyl-[acyl-carrier protein] isomerase: fabA (Q1W70_02495); 3-hydroxyacyl-[acyl-carrier-protein] dehydratase: fabZ (Q1W70_04740).
4) But-2-enoyl-[acyl-carrier protein] => Butyryl-[acp]. Butyryl-[acp] + NAD+ <=> But-2-enoyl-[acyl-carrier protein] + NADH + H+ (R04429, EC 1.3.1.9). Catalysed by enoyl-[acyl-carrier protein] reductase I: fabI (Q1W70_24500). Alternatively: Butyryl-[acp] + NADP+ <=> But-2-enoyl-[acyl-carrier protein] + NADPH + H+ (R04430, EC 1.3.1.10). Catalysed by enoyl-[acyl-carrier protein] reductase I: fabI.
5) Butyryl-[acp] + Malonyl-[acyl-carrier protein] => 3-Oxohexanoyl-[acp]. Butyryl-[acp] + Malonyl-[acyl-carrier protein] <=> 3-Oxohexanoyl-[acp] + CO2 + Acyl-carrier protein (R04952, EC 2.3.1.179, 2.3.1.41). Catalysed by 3-oxoacyl-[acyl-carrier-protein] synthase I: fabB, Q1W70_08175; 3-oxoacyl-[acyl-carrier-protein] synthase II: fabF, Q1W70_08190.
6) 3-Oxohexanoyl-[acp] => (3R)-3-Hydroxyhexanoyl-[acyl-carrier protein]. (3R)-3-Hydroxyhexanoyl-[acyl-carrier protein] + NADP+ <=> 3-Oxohexanoyl-[acp] + NADPH + H+ (R04953, EC 1.1.1.100). Catalysed by 3-oxoacyl-[acyl-carrier protein] reductase: Q1W70_00095, fabG, Q1W70_06980, Q1W70_16010, Q1W70_18980, Q1W70_21045, Q1W70_25840.
7) (3R)-3-Hydroxyhexanoyl-[acyl-carrier protein] => trans-Hex-2-enoyl-[acp]. (3R)-3-Hydroxyhexanoyl-[acyl-carrier protein] <=> trans-Hex-2-enoyl-[acp] + H2O (R04954, EC 4.2.1.59). Catalysed by 3-hydroxyacyl-[acyl-carrier protein] dehydratase / trans-2-decenoyl-[acyl-carrier protein] isomerase: fabA; 3-hydroxyacyl-[acyl-carrier-protein] dehydratase: fabZ.
8) trans-Hex-2-enoyl-[acp] => Hexanoyl-[acp]. Hexanoyl-[acp] + NAD+ <=> trans-Hex-2-enoyl-[acp] + NADH + H+ (R04955, EC 1.3.1.9). Catalysed by enoyl-[acyl-carrier protein] reductase I: fabI. Alternatively: Hexanoyl-[acp] + NADP+ <=> trans-Hex-2-enoyl-[acp] + NADPH + H+ (R04956, EC 1.3.1.10). Catalysed by enoyl-[acyl-carrier protein] reductase I: fabI.
9) Hexanoyl-[acp] + Malonyl-[acyl-carrier protein] => 3-Oxooctanoyl-[acp]. Hexanoyl-[acp] + Malonyl-[acyl-carrier protein] <=> 3-Oxooctanoyl-[acp] + CO2 + Acyl-carrier protein (R04957, EC 2.3.1.179, 2.3.1.41). Catalysed by 3-oxoacyl-[acyl-carrier-protein] synthase I: fabB, Q1W70_08175; 3-oxoacyl-[acyl-carrier-protein] synthase II: fabF, Q1W70_08190.
10) 3-Oxooctanoyl-[acp] => (3R)-3-Hydroxyoctanoyl-[acyl-carrier protein]. (3R)-3-Hydroxyoctanoyl-[acyl-carrier protein] + NADP+ <=> 3-Oxooctanoyl-[acp] + NADPH + H+ (R04536, EC 1.1.1.100). Catalysed by 3-oxoacyl-[acyl-carrier protein] reductase: Q1W70_00095, fabG, Q1W70_06980, Q1W70_16010, Q1W70_18980, Q1W70_21045, Q1W70_25840.
11) (3R)-3-Hydroxyoctanoyl-[acyl-carrier protein] => trans-Oct-2-enoyl-[acp]. (3R)-3-Hydroxyoctanoyl-[acyl-carrier protein] <=> trans-Oct-2-enoyl-[acp] + H2O (R04537, EC 4.2.1.59). Catalysed by 3-hydroxyacyl-[acyl-carrier protein] dehydratase / trans-2-decenoyl-[acyl-carrier protein] isomerase: fabA; 3-hydroxyacyl-[acyl-carrier-protein] dehydratase: fabZ.
12) trans-Oct-2-enoyl-[acp] => Octanoyl-[acp]. Octanoyl-[acp] + NAD+ <=> trans-Oct-2-enoyl-[acp] + NADH + H+ (R04958, EC 1.3.1.9). Catalysed by enoyl-[acyl-carrier protein] reductase I: fabI. Alternatively: Octanoyl-[acp] + NADP+ <=> trans-Oct-2-enoyl-[acp] + NADPH + H+ (R04959, EC 1.3.1.10). Catalysed by enoyl-[acyl-carrier protein] reductase I: fabI.
13) Octanoyl-[acp] + Malonyl-[acyl-carrier protein] => 3-Oxodecanoyl-[acp]. Octanoyl-[acp] + Malonyl-[acyl-carrier protein] <=> 3-Oxodecanoyl-[acp] + CO2 + Acyl-carrier protein (R04960, EC 2.3.1.179, 2.3.1.41). Catalysed by 3-oxoacyl-[acyl-carrier-protein] synthase I: fabB, Q1W70_08175; 3-oxoacyl-[acyl-carrier-protein] synthase II: fabF, Q1W70_08190.
14) 3-Oxodecanoyl-[acp] => (3R)-3-Hydroxydecanoyl-[acyl-carrier protein]. (3R)-3-Hydroxydecanoyl-[acyl-carrier protein] + NADP+ <=> 3-Oxodecanoyl-[acp] + NADPH (R04534, EC 1.1.1.100). Catalysed by 3-oxoacyl-[acyl-carrier protein] reductase: Q1W70_00095, fabG, Q1W70_06980, Q1W70_16010, Q1W70_18980, Q1W70_21045, Q1W70_25840.
15) (3R)-3-Hydroxydecanoyl-[acyl-carrier protein] => trans-Dec-2-enoyl-[acp]. (3R)-3-Hydroxydecanoyl-[acyl-carrier protein] <=> trans-Dec-2-enoyl-[acp] + H2O (R04535, EC 4.2.1.59). Catalysed by 3-hydroxyacyl-[acyl-carrier protein] dehydratase / trans-2-decenoyl-[acyl-carrier protein] isomerase: fabA; 3-hydroxyacyl-[acyl-carrier-protein] dehydratase: fabZ.
16) trans-Dec-2-enoyl-[acp] => Decanoyl-[acp]. Decanoyl-[acp] + NAD+ <=> trans-Dec-2-enoyl-[acp] + NADH + H+ (R04961, EC 1.3.1.9). Catalysed by enoyl-[acyl-carrier protein] reductase I: fabI. Alternatively: Decanoyl-[acp] + NADP+ <=> trans-Dec-2-enoyl-[acp] + NADPH + H+ (R04962, EC 1.3.1.10). Catalysed by enoyl-[acyl-carrier protein] reductase I: fabI.
17) Decanoyl-[acp] + Malonyl-[acyl-carrier protein] => 3-Oxododecanoyl-[acp]. Decanoyl-[acp] + Malonyl-[acyl-carrier protein] <=> 3-Oxododecanoyl-[acp] + CO2 + Acyl-carrier protein (R04963, EC 2.3.1.179, 2.3.1.41). Catalysed by 3-oxoacyl-[acyl-carrier-protein] synthase I: fabB, Q1W70_08175; 3-oxoacyl-[acyl-carrier-protein] synthase II: fabF, Q1W70_08190.
18) 3-Oxododecanoyl-[acp] => (3R)-3-Hydroxydodecanoyl-[acyl-carrier protein]. (3R)-3-Hydroxydodecanoyl-[acyl-carrier protein] + NADP+ <=> 3-Oxododecanoyl-[acp] + NADPH + H+ (R04964, EC 1.1.1.100). Catalysed by 3-oxoacyl-[acyl-carrier protein] reductase: Q1W70_00095, fabG, Q1W70_06980, Q1W70_16010, Q1W70_18980, Q1W70_21045, Q1W70_25840.
19) (3R)-3-Hydroxydodecanoyl-[acyl-carrier protein] => trans-Dodec-2-enoyl-[acp]. (3R)-3-Hydroxydodecanoyl-[acyl-carrier protein] <=> trans-Dodec-2-enoyl-[acp] + H2O (R04965, EC 4.2.1.59). Catalysed by 3-hydroxyacyl-[acyl-carrier protein] dehydratase / trans-2-decenoyl-[acyl-carrier protein] isomerase: fabA; 3-hydroxyacyl-[acyl-carrier-protein] dehydratase: fabZ.
20) trans-Dodec-2-enoyl-[acp] => Dodecanoyl-[acyl-carrier protein]. Dodecanoyl-[acyl-carrier protein] + NAD+ <=> trans-Dodec-2-enoyl-[acp] + NADH + H+ (R04724, EC 1.3.1.9). Catalysed by enoyl-[acyl-carrier protein] reductase I: fabI. Alternatively: Dodecanoyl-[acyl-carrier protein] + NADP+ <=> trans-Dodec-2-enoyl-[acp] + NADPH + H+ (R04725, EC 1.3.1.10). Catalysed by enoyl-[acyl-carrier protein] reductase I: fabI.
21) Dodecanoyl-[acyl-carrier protein] + Malonyl-[acyl-carrier protein] => 3-Oxotetradecanoyl-[acp]. Dodecanoyl-[acyl-carrier protein] + Malonyl-[acyl-carrier protein] <=> 3-Oxotetradecanoyl-[acp] + CO2 + Acyl-carrier protein (R04726, EC 2.3.1.179, 2.3.1.41). Catalysed by 3-oxoacyl-[acyl-carrier-protein] synthase I: fabB, Q1W70_08175; 3-oxoacyl-[acyl-carrier-protein] synthase II: fabF, Q1W70_08190.
22) 3-Oxotetradecanoyl-[acp] => (3R)-3-Hydroxytetradecanoyl-[acyl-carrier protein]. (3R)-3-Hydroxytetradecanoyl-[acyl-carrier protein] + NADP+ <=> 3-Oxotetradecanoyl-[acp] + NADPH + H+ (R04566, EC 1.1.1.100). Catalysed by 3-oxoacyl-[acyl-carrier protein] reductase: Q1W70_00095, fabG, Q1W70_06980, Q1W70_16010, Q1W70_18980, Q1W70_21045, Q1W70_25840.
23) (3R)-3-Hydroxytetradecanoyl-[acyl-carrier protein] => trans-Tetradec-2-enoyl-[acp]. (3R)-3-Hydroxytetradecanoyl-[acyl-carrier protein] <=> trans-Tetradec-2-enoyl-[acp] + H2O (R04568, EC 4.2.1.59). Catalysed by 3-hydroxyacyl-[acyl-carrier protein] dehydratase / trans-2-decenoyl-[acyl-carrier protein] isomerase: fabA; 3-hydroxyacyl-[acyl-carrier-protein] dehydratase: fabZ.
24) trans-Tetradec-2-enoyl-[acp] => Tetradecanoyl-[acp]. Tetradecanoyl-[acp] + NAD+ <=> trans-Tetradec-2-enoyl-[acp] + NADH + H+ (R04966, EC 1.3.1.9). Catalysed by enoyl-[acyl-carrier protein] reductase I: fabI. Alternatively: Tetradecanoyl-[acp] + NADP+ <=> trans-Tetradec-2-enoyl-[acp] + NADPH + H+ (R04967, EC 1.3.1.10). Catalysed by enoyl-[acyl-carrier protein] reductase I: fabI.
25) Tetradecanoyl-[acp] + Malonyl-[acyl-carrier protein] => 3-Oxohexadecanoyl-[acp]. Tetradecanoyl-[acp] + Malonyl-[acyl-carrier protein] <=> 3-Oxohexadecanoyl-[acp] + CO2 + Acyl-carrier protein (R04968, EC 2.3.1.179, 2.3.1.41). Catalysed by 3-oxoacyl-[acyl-carrier-protein] synthase I: fabB, Q1W70_08175; 3-oxoacyl-[acyl-carrier-protein] synthase II: fabF, Q1W70_08190.
26) 3-Oxohexadecanoyl-[acp] => (3R)-3-Hydroxypalmitoyl-[acyl-carrier protein]. (3R)-3-Hydroxypalmitoyl-[acyl-carrier protein] + NADP+ <=> 3-Oxohexadecanoyl-[acp] + NADPH + H+ (R04543, EC 1.1.1.100). Catalysed by 3-oxoacyl-[acyl-carrier protein] reductase: Q1W70_00095, fabG, Q1W70_06980, Q1W70_16010, Q1W70_18980, Q1W70_21045, Q1W70_25840.
27) (3R)-3-Hydroxypalmitoyl-[acyl-carrier protein] => trans-Hexadec-2-enoyl-[acp]. (3R)-3-Hydroxypalmitoyl-[acyl-carrier protein] <=> trans-Hexadec-2-enoyl-[acp] + H2O (R04544, EC 4.2.1.59). Catalysed by 3-hydroxyacyl-[acyl-carrier protein] dehydratase / trans-2-decenoyl-[acyl-carrier protein] isomerase: fabA; 3-hydroxyacyl-[acyl-carrier-protein] dehydratase: fabZ.
28) trans-Hexadec-2-enoyl-[acp] => Hexadecanoyl-[acp]. Hexadecanoyl-[acp] + NAD+ <=> trans-Hexadec-2-enoyl-[acp] + NADH + H+ (R04969, EC 1.3.1.9). Catalysed by enoyl-[acyl-carrier protein] reductase I: fabI. Alternatively: Hexadecanoyl-[acp] + NADP+ <=> trans-Hexadec-2-enoyl-[acp] + NADPH + H+ (R04970, EC 1.3.1.10). Catalysed by enoyl-[acyl-carrier protein] reductase I: fabI.

[beta-Oxidation (module M00087, complete in this genome)]
1) Palmitoyl-CoA => trans-Hexadec-2-enoyl-CoA. Palmitoyl-CoA + FAD <=> trans-Hexadec-2-enoyl-CoA + FADH2 (R01279, EC 1.3.8.7, 1.3.8.8, 1.3.99.-). Catalysed by acyl-CoA dehydrogenase: Q1W70_01275, Q1W70_19260, Q1W70_23980; long-chain-acyl-CoA dehydrogenase: Q1W70_09320, Q1W70_14920; acyl-CoA dehydrogenase: Q1W70_02325.
2) trans-Hexadec-2-enoyl-CoA <=> (S)-3-Hydroxyhexadecanoyl-CoA. (S)-3-Hydroxyhexadecanoyl-CoA <=> trans-Hexadec-2-enoyl-CoA + H2O (R04738, EC 4.2.1.17). Catalysed by enoyl-CoA hydratase: Q1W70_22900; 3-hydroxyacyl-CoA dehydrogenase / enoyl-CoA hydratase / 3-hydroxybutyryl-CoA epimerase: Q1W70_02025; 3-hydroxyacyl-CoA dehydrogenase / enoyl-CoA hydratase / 3-hydroxybutyryl-CoA epimerase / enoyl-CoA isomerase: fadB (Q1W70_19425).
3) (S)-3-Hydroxyhexadecanoyl-CoA <=> 3-Oxopalmitoyl-CoA. (S)-3-Hydroxyhexadecanoyl-CoA + NAD+ <=> 3-Oxopalmitoyl-CoA + NADH + H+ (R04737, EC 1.1.1.35). Catalysed by 3-hydroxyacyl-CoA dehydrogenase / enoyl-CoA hydratase / 3-hydroxybutyryl-CoA epimerase: Q1W70_02025; 3-hydroxyacyl-CoA dehydrogenase / enoyl-CoA hydratase / 3-hydroxybutyryl-CoA epimerase / enoyl-CoA isomerase: fadB.
4) 3-Oxopalmitoyl-CoA <=> Tetradecanoyl-CoA + Acetyl-CoA. Tetradecanoyl-CoA + Acetyl-CoA <=> CoA + 3-Oxopalmitoyl-CoA (R03991, EC 2.3.1.16). Catalysed by acetyl-CoA acyltransferase: Q1W70_17800, fadA (Q1W70_19430), Q1W70_26480.
5) Tetradecanoyl-CoA => trans-Tetradec-2-enoyl-CoA. Tetradecanoyl-CoA + FAD <=> trans-Tetradec-2-enoyl-CoA + FADH2 (R03990, EC 1.3.8.7, 1.3.8.8, 1.3.99.-). Catalysed by acyl-CoA dehydrogenase: Q1W70_01275, Q1W70_19260, Q1W70_23980; long-chain-acyl-CoA dehydrogenase: Q1W70_09320, Q1W70_14920; acyl-CoA dehydrogenase: Q1W70_02325.
6) trans-Tetradec-2-enoyl-CoA <=> (S)-3-Hydroxytetradecanoyl-CoA. (S)-3-Hydroxytetradecanoyl-CoA <=> trans-Tetradec-2-enoyl-CoA + H2O (R04740, EC 4.2.1.17). Catalysed by enoyl-CoA hydratase: Q1W70_22900; 3-hydroxyacyl-CoA dehydrogenase / enoyl-CoA hydratase / 3-hydroxybutyryl-CoA epimerase: Q1W70_02025; 3-hydroxyacyl-CoA dehydrogenase / enoyl-CoA hydratase / 3-hydroxybutyryl-CoA epimerase / enoyl-CoA isomerase: fadB.
7) (S)-3-Hydroxytetradecanoyl-CoA <=> 3-Oxotetradecanoyl-CoA. (S)-3-Hydroxytetradecanoyl-CoA + NAD+ <=> 3-Oxotetradecanoyl-CoA + NADH (R04739, EC 1.1.1.35). Catalysed by 3-hydroxyacyl-CoA dehydrogenase / enoyl-CoA hydratase / 3-hydroxybutyryl-CoA epimerase: Q1W70_02025; 3-hydroxyacyl-CoA dehydrogenase / enoyl-CoA hydratase / 3-hydroxybutyryl-CoA epimerase / enoyl-CoA isomerase: fadB.
8) 3-Oxotetradecanoyl-CoA <=> Lauroyl-CoA + Acetyl-CoA. Lauroyl-CoA + Acetyl-CoA <=> CoA + 3-Oxotetradecanoyl-CoA (R03858, EC 2.3.1.16). Catalysed by acetyl-CoA acyltransferase: Q1W70_17800, fadA, Q1W70_26480.
9) Lauroyl-CoA => 2-trans-Dodecenoyl-CoA. Lauroyl-CoA + FAD <=> 2-trans-Dodecenoyl-CoA + FADH2 (R03857, EC 1.3.8.7, 1.3.8.8, 1.3.99.-). Catalysed by acyl-CoA dehydrogenase: Q1W70_01275, Q1W70_19260, Q1W70_23980; long-chain-acyl-CoA dehydrogenase: Q1W70_09320, Q1W70_14920; acyl-CoA dehydrogenase: Q1W70_02325.
10) 2-trans-Dodecenoyl-CoA <=> (S)-3-Hydroxydodecanoyl-CoA. (S)-3-Hydroxydodecanoyl-CoA <=> 2-trans-Dodecenoyl-CoA + H2O (R04170, EC 4.2.1.17). Catalysed by enoyl-CoA hydratase: Q1W70_22900; 3-hydroxyacyl-CoA dehydrogenase / enoyl-CoA hydratase / 3-hydroxybutyryl-CoA epimerase: Q1W70_02025; 3-hydroxyacyl-CoA dehydrogenase / enoyl-CoA hydratase / 3-hydroxybutyryl-CoA epimerase / enoyl-CoA isomerase: fadB.
11) (S)-3-Hydroxydodecanoyl-CoA <=> 3-Oxododecanoyl-CoA. (S)-3-Hydroxydodecanoyl-CoA + NAD+ <=> 3-Oxododecanoyl-CoA + NADH + H+ (R04741, EC 1.1.1.35). Catalysed by 3-hydroxyacyl-CoA dehydrogenase / enoyl-CoA hydratase / 3-hydroxybutyryl-CoA epimerase: Q1W70_02025; 3-hydroxyacyl-CoA dehydrogenase / enoyl-CoA hydratase / 3-hydroxybutyryl-CoA epimerase / enoyl-CoA isomerase: fadB.
12) 3-Oxododecanoyl-CoA <=> Decanoyl-CoA + Acetyl-CoA. Decanoyl-CoA + Acetyl-CoA <=> CoA + 3-Oxododecanoyl-CoA (R04742, EC 2.3.1.16). Catalysed by acetyl-CoA acyltransferase: Q1W70_17800, fadA, Q1W70_26480.
13) Decanoyl-CoA => trans-Dec-2-enoyl-CoA. Decanoyl-CoA + FAD <=> trans-Dec-2-enoyl-CoA + FADH2 (R04754, EC 1.3.8.7, 1.3.8.8, 1.3.99.-). Catalysed by acyl-CoA dehydrogenase: Q1W70_01275, Q1W70_19260, Q1W70_23980; long-chain-acyl-CoA dehydrogenase: Q1W70_09320, Q1W70_14920; acyl-CoA dehydrogenase: Q1W70_02325.
14) trans-Dec-2-enoyl-CoA <=> (S)-Hydroxydecanoyl-CoA. (S)-Hydroxydecanoyl-CoA <=> trans-Dec-2-enoyl-CoA + H2O (R04744, EC 4.2.1.17). Catalysed by enoyl-CoA hydratase: Q1W70_22900; 3-hydroxyacyl-CoA dehydrogenase / enoyl-CoA hydratase / 3-hydroxybutyryl-CoA epimerase: Q1W70_02025; 3-hydroxyacyl-CoA dehydrogenase / enoyl-CoA hydratase / 3-hydroxybutyryl-CoA epimerase / enoyl-CoA isomerase: fadB.
15) (S)-Hydroxydecanoyl-CoA <=> 3-Oxodecanoyl-CoA. Reaction R04743. No gene is listed for this step.
16) 3-Oxodecanoyl-CoA <=> Octanoyl-CoA + Acetyl-CoA. Octanoyl-CoA + Acetyl-CoA <=> CoA + 3-Oxodecanoyl-CoA (R03778, EC 2.3.1.16). Catalysed by acetyl-CoA acyltransferase: Q1W70_17800, fadA, Q1W70_26480.
17) Octanoyl-CoA => trans-Oct-2-enoyl-CoA. Octanoyl-CoA + FAD <=> trans-Oct-2-enoyl-CoA + FADH2 (R03777, EC 1.3.8.7, 1.3.8.8, 1.3.99.-). Catalysed by acyl-CoA dehydrogenase: Q1W70_01275, Q1W70_19260, Q1W70_23980; long-chain-acyl-CoA dehydrogenase: Q1W70_09320, Q1W70_14920; acyl-CoA dehydrogenase: Q1W70_02325.
18) trans-Oct-2-enoyl-CoA <=> (S)-3-Hydroxyoctanoyl-CoA. (S)-3-Hydroxyoctanoyl-CoA <=> trans-Oct-2-enoyl-CoA + H2O (R04746, EC 4.2.1.17). Catalysed by enoyl-CoA hydratase: Q1W70_22900; 3-hydroxyacyl-CoA dehydrogenase / enoyl-CoA hydratase / 3-hydroxybutyryl-CoA epimerase: Q1W70_02025; 3-hydroxyacyl-CoA dehydrogenase / enoyl-CoA hydratase / 3-hydroxybutyryl-CoA epimerase / enoyl-CoA isomerase: fadB.
19) (S)-3-Hydroxyoctanoyl-CoA <=> 3-Oxooctanoyl-CoA. (S)-3-Hydroxyoctanoyl-CoA + NAD+ <=> 3-Oxooctanoyl-CoA + NADH + H+ (R04745, EC 1.1.1.35). Catalysed by 3-hydroxyacyl-CoA dehydrogenase / enoyl-CoA hydratase / 3-hydroxybutyryl-CoA epimerase: Q1W70_02025; 3-hydroxyacyl-CoA dehydrogenase / enoyl-CoA hydratase / 3-hydroxybutyryl-CoA epimerase / enoyl-CoA isomerase: fadB.
20) 3-Oxooctanoyl-CoA <=> Hexanoyl-CoA + Acetyl-CoA. Hexanoyl-CoA + Acetyl-CoA <=> CoA + 3-Oxooctanoyl-CoA (R04747, EC 2.3.1.16). Catalysed by acetyl-CoA acyltransferase: Q1W70_17800, fadA, Q1W70_26480.
21) Hexanoyl-CoA => trans-Hex-2-enoyl-CoA. Hexanoyl-CoA + FAD <=> trans-Hex-2-enoyl-CoA + FADH2 (R04751, EC 1.3.8.1, 1.3.8.7, 1.3.8.8, 1.3.99.-). Catalysed by butyryl-CoA dehydrogenase: Q1W70_22895; acyl-CoA dehydrogenase: Q1W70_01275, Q1W70_19260, Q1W70_23980; long-chain-acyl-CoA dehydrogenase: Q1W70_09320, Q1W70_14920; acyl-CoA dehydrogenase: Q1W70_02325.
22) trans-Hex-2-enoyl-CoA <=> (S)-Hydroxyhexanoyl-CoA. (S)-Hydroxyhexanoyl-CoA <=> trans-Hex-2-enoyl-CoA + H2O (R04749, EC 4.2.1.17). Catalysed by enoyl-CoA hydratase: Q1W70_22900; 3-hydroxyacyl-CoA dehydrogenase / enoyl-CoA hydratase / 3-hydroxybutyryl-CoA epimerase: Q1W70_02025; 3-hydroxyacyl-CoA dehydrogenase / enoyl-CoA hydratase / 3-hydroxybutyryl-CoA epimerase / enoyl-CoA isomerase: fadB.
23) (S)-Hydroxyhexanoyl-CoA <=> 3-Oxohexanoyl-CoA. (S)-Hydroxyhexanoyl-CoA + NAD+ <=> 3-Oxohexanoyl-CoA + NADH + H+ (R04748, EC 1.1.1.35). Catalysed by 3-hydroxyacyl-CoA dehydrogenase / enoyl-CoA hydratase / 3-hydroxybutyryl-CoA epimerase: Q1W70_02025; 3-hydroxyacyl-CoA dehydrogenase / enoyl-CoA hydratase / 3-hydroxybutyryl-CoA epimerase / enoyl-CoA isomerase: fadB.
24) 3-Oxohexanoyl-CoA <=> Butanoyl-CoA + Acetyl-CoA. Acetyl-CoA + Butanoyl-CoA <=> CoA + 3-Oxohexanoyl-CoA (R01177, EC 2.3.1.16, 2.3.1.9). Catalysed by acetyl-CoA C-acetyltransferase: Q1W70_00880, Q1W70_02030, Q1W70_06975, Q1W70_18895, Q1W70_22890, Q1W70_26275; acetyl-CoA acyltransferase: Q1W70_17800, fadA, Q1W70_26480.
25) Butanoyl-CoA <=> Crotonoyl-CoA. Butanoyl-CoA + FAD <=> FADH2 + Crotonoyl-CoA (R01175, EC 1.3.8.1, 1.3.8.7, 1.3.99.-). Catalysed by butyryl-CoA dehydrogenase: Q1W70_22895; acyl-CoA dehydrogenase: Q1W70_01275, Q1W70_19260, Q1W70_23980; acyl-CoA dehydrogenase: Q1W70_02325.
26) Crotonoyl-CoA <=> (S)-3-Hydroxybutanoyl-CoA. (S)-3-Hydroxybutanoyl-CoA <=> Crotonoyl-CoA + H2O (R03026, EC 4.2.1.17). Catalysed by enoyl-CoA hydratase: Q1W70_22900; 3-hydroxyacyl-CoA dehydrogenase / enoyl-CoA hydratase / 3-hydroxybutyryl-CoA epimerase: Q1W70_02025; 3-hydroxyacyl-CoA dehydrogenase / enoyl-CoA hydratase / 3-hydroxybutyryl-CoA epimerase / enoyl-CoA isomerase: fadB.
27) (S)-3-Hydroxybutanoyl-CoA <=> Acetoacetyl-CoA. (S)-3-Hydroxybutanoyl-CoA + NAD+ <=> Acetoacetyl-CoA + NADH + H+ (R01975, EC 1.1.1.35). Catalysed by 3-hydroxyacyl-CoA dehydrogenase / enoyl-CoA hydratase / 3-hydroxybutyryl-CoA epimerase: Q1W70_02025; 3-hydroxyacyl-CoA dehydrogenase / enoyl-CoA hydratase / 3-hydroxybutyryl-CoA epimerase / enoyl-CoA isomerase: fadB.
28) Acetoacetyl-CoA <=> Acetyl-CoA. 2 Acetyl-CoA <=> CoA + Acetoacetyl-CoA (R00238, EC 2.3.1.16, 2.3.1.9). Catalysed by acetyl-CoA C-acetyltransferase: Q1W70_00880, Q1W70_02030, Q1W70_06975, Q1W70_18895, Q1W70_22890, Q1W70_26275; acetyl-CoA acyltransferase: Q1W70_17800, fadA, Q1W70_26480.

[Fatty acid biosynthesis, initiation (module M00082, complete in this genome)]
1) Acetyl-CoA => Malonyl-CoA. ATP + Acetyl-CoA + HCO3- <=> ADP + Orthophosphate + Malonyl-CoA (R00742, EC 6.4.1.2). Catalysed by acetyl-CoA carboxylase, biotin carboxylase subunit: accC (Q1W70_07160); acetyl-CoA carboxylase carboxyl transferase subunit alpha: Q1W70_04715; acetyl-CoA carboxylase carboxyl transferase subunit beta: accD (Q1W70_20245); acetyl-CoA carboxylase biotin carboxyl carrier protein: accB (Q1W70_07155), Q1W70_16920.
2) Malonyl-CoA => Malonyl-[acyl-carrier protein]. Malonyl-CoA + Acyl-carrier protein <=> CoA + Malonyl-[acyl-carrier protein] (R01626, EC 2.3.1.39). Catalysed by [acyl-carrier-protein] S-malonyltransferase: fabD (Q1W70_02200).
3) From the substrate of step 1: Acetyl-CoA => Acetyl-[acyl-carrier protein]. Reaction R01624. No gene is listed for this step.
4) Acetyl-[acyl-carrier protein] + Malonyl-[acyl-carrier protein] => Acetoacetyl-[acp]. Reaction R04355 (fabB, Q1W70_08175, fabF, Q1W70_08190), as in step 1 of module M00083.
- Alternative to steps 3-4: Acetyl-CoA + Malonyl-[acyl-carrier protein] => Acetoacetyl-[acp]. Acetyl-CoA + Malonyl-[acyl-carrier protein] <=> Acetoacetyl-[acp] + CoA + CO2 (R10707, EC 2.3.1.180). Catalysed by 3-oxoacyl-[acyl-carrier-protein] synthase III: Q1W70_02985.

[Further reactions]
- Hexadecanoic acid => Palmitoyl-CoA. ATP + Hexadecanoic acid + CoA <=> AMP + Palmitoyl-CoA + Diphosphate (R01280, EC 6.2.1.3). Catalysed by long-chain-fatty-acid---CoA ligase: Q1W70_02460, fadD2 (Q1W70_16790), fadD1 (Q1W70_16795).
- Hexadecanoyl-[acp] => 3-Oxostearoyl-[acp]. Hexadecanoyl-[acp] + Malonyl-[acyl-carrier protein] <=> 3-Oxostearoyl-[acp] + Acyl-carrier protein + CO2 (R07762, EC 2.3.1.179, 2.3.1.41). Catalysed by 3-oxoacyl-[acyl-carrier-protein] synthase I: fabB, Q1W70_08175; 3-oxoacyl-[acyl-carrier-protein] synthase II: fabF, Q1W70_08190.
- 3-Oxostearoyl-[acp] => (3R)-3-Hydroxyoctadecanoyl-[acyl-carrier protein]. 3-Oxostearoyl-[acp] + NADPH + H+ <=> (3R)-3-Hydroxyoctadecanoyl-[acyl-carrier protein] + NADP+ (R07763, EC 1.1.1.100). Catalysed by 3-oxoacyl-[acyl-carrier protein] reductase: Q1W70_00095, fabG, Q1W70_06980, Q1W70_16010, Q1W70_18980, Q1W70_21045, Q1W70_25840.
- (3R)-3-Hydroxyoctadecanoyl-[acyl-carrier protein] => (2E)-Octadecenoyl-[acp]. (3R)-3-Hydroxyoctadecanoyl-[acyl-carrier protein] <=> (2E)-Octadecenoyl-[acp] + H2O (R07764, EC 2.3.1.-, 4.2.1.-). Catalysed by 3-hydroxyacyl-[acyl-carrier-protein] dehydratase: fabZ.
- (2E)-Octadecenoyl-[acp] => Octadecanoyl-[acyl-carrier protein]. (2E)-Octadecenoyl-[acp] + NADH + H+ <=> Octadecanoyl-[acyl-carrier protein] + NAD+ (R07765, EC 1.3.1.9). Catalysed by enoyl-[acyl-carrier protein] reductase I: fabI.
- Links Stearoyl-CoA and Oleoyl-CoA. Stearoyl-CoA + 2 Ferrocytochrome b5 + Oxygen + 2 H+ <=> Oleoyl-CoA + 2 Ferricytochrome b5 + 2 H2O (R02222, EC 1.14.19.1). Catalysed by stearoyl-CoA desaturase (Delta-9 desaturase): desA (Q1W70_09205).

[Modules complete in this genome]
- beta-Oxidation, acyl-CoA synthesis (M00086)
- Fatty acid biosynthesis, initiation (M00082)
- Fatty acid biosynthesis, elongation (M00083)
- beta-Oxidation (M00087)
